One subsystem of AGORA2 Sarcina nov ERR171255, a genome-scale metabolic model of Sarcina nov ERR171255, version 2.01: 8 reactions and 6 genes.

reaction | equation | compartment | EC | gene rule | PMID
acyl-carrier protein synthase | apoprotein + CoA -> acyl carrier protein + H+ + adenosine 3,5-bismonophosphate(4-) | cytosol | 2.7.8.7 | ERR171255.contigs.RAST.CDS.1354 | -
2 dehydropantoate 2 reductase | 2-Dehydropantoate + H+ + NADPH <-> NADP+ + (R)-Pantoate | cytosol | 1.1.1.169 | ERR171255.contigs.RAST.CDS.754 | -
Pantothenate Kinase | ATP + (R)-Pantothenate -> D-4-Phosphopantothenate + ADP + H+ | cytosol | 2.7.1.33 | ERR171255.contigs.RAST.CDS.936 | -
Phosphopantothenate-Cysteine Ligase | D-4-Phosphopantothenate + ATP + L-cysteine -> N-((R)-4-Phosphopantothenoyl)-L-cysteine + AMP + H+ + Diphosphate | cytosol | 6.3.2.-, 6.3.2.5 | ERR171255.contigs.RAST.CDS.2585 | -
Phosphopantothenoylcysteine Decarboxylase | N-((R)-4-Phosphopantothenoyl)-L-cysteine + H+ -> CO2 + Pantetheine 4-phosphate | cytosol | 4.1.1.36 | ERR171255.contigs.RAST.CDS.2585 and ERR171255.contigs.RAST.CDS.2585 | -
Phosphopantetheine Adenylyltransferase (Ec 2.7.7.3) | ATP + H+ + Pantetheine 4-phosphate -> Dephospho-CoA + Diphosphate | cytosol | - | ERR171255.contigs.RAST.CDS.2602 | -
Dephospho Coenzyme A Kinase | ATP + Dephospho-CoA -> ADP + CoA + H+ | cytosol | 2.7.1.24 | ERR171255.contigs.RAST.CDS.2343 | -
(R)-4-Phosphopantothenate:L-Cysteine Ligase Ec:6.3.2.5 | D-4-Phosphopantothenate + CTP + L-cysteine -> N-((R)-4-Phosphopantothenoyl)-L-cysteine + CMP + H+ + Diphosphate | cytosol | 6.3.2.5 | ERR171255.contigs.RAST.CDS.2585 | -

Genes: ERR171255.contigs.RAST.CDS.1354, ERR171255.contigs.RAST.CDS.2343, ERR171255.contigs.RAST.CDS.754, ERR171255.contigs.RAST.CDS.936, ERR171255.contigs.RAST.CDS.2585, ERR171255.contigs.RAST.CDS.2602

Subsystem: CoA synthesis